One subsystem of blankName (saracardoso/Metabolic_Models), a genome-scale metabolic model of Homo sapiens: 38 reactions and 9 genes.

reaction | equation | compartment | EC | gene rule | PMID
MAR03326 | hexacosenoyl-CoA + O2 → H2O2 + trans,cis-2,17-hexacosadienoyl-CoA | peroxisome | 1.3.3.6 | ACOX3 or ACOX1 | -
MAR03327 | H2O + trans,cis-2,17-hexacosadienoyl-CoA → 3(S)-hydroxy-hexacosenoyl-CoA | peroxisome | 4.2.1.17 | HADHA and EHHADH and ECI1 and ECI2 | -
MAR03328 | 3(S)-hydroxy-hexacosenoyl-CoA + NAD+ → 3-oxo-hexacosenoyl-CoA + H+ + NADH | peroxisome | 1.1.1.35, 1.1.1.211 | ACAA1 and EHHADH and HSD17B4 | -
MAR03329 | 3-oxo-hexacosenoyl-CoA + CoA → (15Z)-tetracosenoyl-CoA + acetyl-CoA | peroxisome | 2.3.1.16 | ACAA1 and MYO5B | -
MAR03330 | (15Z)-tetracosenoyl-CoA + O2 → H2O2 + trans,cis-2,15-tetracosadienoyl-CoA | peroxisome | 1.3.3.6 | ACOX3 or ACOX1 | -
MAR03331 | H2O + trans,cis-2,15-tetracosadienoyl-CoA → 3(S)-hydroxy-cis-15-tetracosaenoyl-CoA | peroxisome | 4.2.1.17 | HADHA and EHHADH and ECI1 and ECI2 | -
MAR03332 | 3(S)-hydroxy-cis-15-tetracosaenoyl-CoA + NAD+ → 3-oxo-cis-15-tetracosaenoyl-CoA + H+ + NADH | peroxisome | 1.1.1.35, 1.1.1.211 | ACAA1 and EHHADH and HSD17B4 | -
MAR03333 | 3-oxo-cis-15-tetracosaenoyl-CoA + CoA → (13Z)-docosenoyl-CoA + acetyl-CoA | peroxisome | 2.3.1.16 | ACAA1 and MYO5B | -
MAR03334 | (13Z)-docosenoyl-CoA + O2 → H2O2 + trans,cis-2,13-docosadienoyl-CoA | peroxisome | 1.3.3.6 | ACOX3 or ACOX1 | -
MAR03335 | H2O + trans,cis-2,13-docosadienoyl-CoA → 3(S)-hydroxy-13-cis-docosenoyl-CoA | peroxisome | 4.2.1.17 | HADHA and EHHADH and ECI1 and ECI2 | -
MAR03336 | 3(S)-hydroxy-13-cis-docosenoyl-CoA + NAD+ → 3-oxo-13cis-docosenoyl-CoA + H+ + NADH | peroxisome | 1.1.1.35, 1.1.1.211 | ACAA1 and EHHADH and HSD17B4 | -
MAR03337 | 3-oxo-13cis-docosenoyl-CoA + CoA → (11Z)-eicosenoyl-CoA + acetyl-CoA | peroxisome | 2.3.1.16 | ACAA1 and MYO5B | -
MAR03338 | (11Z)-eicosenoyl-CoA + O2 → H2O2 + trans,cis-2,11-eicosadienoyl-CoA | peroxisome | 1.3.3.6 | ACOX3 or ACOX1 | -
MAR03339 | H2O + trans,cis-2,11-eicosadienoyl-CoA → 3(S)-hydroxy-11-cis-eicosenoyl-CoA | peroxisome | 4.2.1.17 | HADHA and EHHADH and ECI1 and ECI2 | -
MAR03340 | 3(S)-hydroxy-11-cis-eicosenoyl-CoA + NAD+ → 3-oxo-11-cis-eicosenoyl-CoA + H+ + NADH | peroxisome | 1.1.1.35, 1.1.1.211 | ACAA1 and EHHADH and HSD17B4 | -
MAR03341 | 3-oxo-11-cis-eicosenoyl-CoA + CoA → acetyl-CoA + oleoyl-CoA | peroxisome | 2.3.1.16 | ACAA1 and MYO5B | -
MAR03342 | O2 + oleoyl-CoA → H2O2 + trans,cis-octadeca-2,9-dienoyl-CoA | peroxisome | 1.3.3.6 | ACOX3 or ACOX1 | -
MAR03343 | H2O + trans,cis-octadeca-2,9-dienoyl-CoA → (S)-3-hydroxyoleyleoyl-CoA | peroxisome | 4.2.1.17 | HADHA and EHHADH and ECI1 and ECI2 | -
MAR03344 | (S)-3-hydroxyoleyleoyl-CoA + NAD+ → 3-oxooleoyl-CoA + H+ + NADH | peroxisome | 1.1.1.35, 1.1.1.211 | ACAA1 and EHHADH and HSD17B4 | -
MAR03345 | 3-oxooleoyl-CoA + CoA → 7-hexadecenoyl-CoA + acetyl-CoA | peroxisome | 2.3.1.16 | ACAA1 and MYO5B | -
MAR03346 | 7-hexadecenoyl-CoA + O2 → H2O2 + trans,cis-hexadeca-2,7-dienoyl-CoA | peroxisome | 1.3.3.6 | ACOX3 or ACOX1 | 1047780, 8973539, 11135616
MAR03347 | H2O + trans,cis-hexadeca-2,7-dienoyl-CoA → (S)-3-hydroxy-7-hexadecenoyl-CoA | peroxisome | 4.2.1.17 | HADHA and EHHADH and ECI1 and ECI2 | 9920399, 10407780, 9568246, 7923814
MAR03348 | (S)-3-hydroxy-7-hexadecenoyl-CoA + NAD+ → 3-oxo-7-hexadecenoyl-CoA + H+ + NADH | peroxisome | 1.1.1.35, 1.1.1.211 | ACAA1 and EHHADH and HSD17B4 | 7923814, 8319713, 11427448, 9920399
MAR03349 | 3-oxo-7-hexadecenoyl-CoA + CoA → 5-tetradecenoyl-CoA + acetyl-CoA | peroxisome | 2.3.1.16 | ACAA1 and MYO5B | 7923814, 9920399, 9568246
MAR03350 | 5-tetradecenoyl-CoA + O2 → H2O2 + trans,cis-myristo-2,5-dienoyl-CoA | peroxisome | 1.3.3.6 | ACOX3 or ACOX1 | 1047780, 8973539, 11135616
MAR03351 | H2O + trans,cis-myristo-2,5-dienoyl-CoA → cis-(3S)-hydroxytetradec-5-enoyl-CoA | peroxisome | 4.2.1.17 | HADHA and EHHADH and ECI1 and ECI2 | 9568246, 7923814, 9920399, 10407780
MAR03352 | cis-(3S)-hydroxytetradec-5-enoyl-CoA + NAD+ → 3-oxomyrist-5-enoyl-CoA + H+ + NADH | peroxisome | 1.1.1.35, 1.1.1.211 | ACAA1 and EHHADH and HSD17B4 | 8319713, 11427448, 9920399, 7923814
MAR03353 | 3-oxomyrist-5-enoyl-CoA + CoA → (3Z)-dodecenoyl-CoA + acetyl-CoA | peroxisome | 2.3.1.16 | ACAA1 and MYO5B | 9920399, 9568246, 7923814
MAR03355 | (2E)-dodecenoyl-CoA ⇌ (3Z)-dodecenoyl-CoA | peroxisome | 5.3.3.8 | HADHA and EHHADH and ECI1 and ECI2 | 8486162
MAR03364 | O2 + palmitoleoyl-CoA → H2O2 + trans,cis-hexadeca-2,9-dienoyl-CoA | peroxisome | 1.3.3.6 | ACOX3 or ACOX1 | 1047780, 8973539, 11135616
MAR03365 | H2O + trans,cis-hexadeca-2,9-dienoyl-CoA → (S)-3-hydroxypalmitoleoyl-CoA | peroxisome | 4.2.1.17 | HADHA and EHHADH and ECI1 and ECI2 | 9920399, 10407780, 9568246, 7923814
MAR03367 | (S)-3-hydroxypalmitoleoyl-CoA + NAD+ → 3-oxopalmitoleoyl-CoA + H+ + NADH | peroxisome | 1.1.1.35, 1.1.1.211 | ACAA1 and EHHADH and HSD17B4 | 7923814, 8319713, 11427448, 9920399
MAR03368 | 3-oxopalmitoleoyl-CoA + CoA → (7Z)-tetradecenoyl-CoA + acetyl-CoA | peroxisome | 2.3.1.16 | ACAA1 and MYO5B | 7923814, 9920399, 9568246
MAR03369 | (7Z)-tetradecenoyl-CoA + O2 → H2O2 + trans,cis-myristo-2,7-dienoyl-CoA | peroxisome | 1.3.3.6 | ACOX3 or ACOX1 | 1047780, 8973539, 11135616 Closed in the default model.
MAR03370 | H2O + trans,cis-myristo-2,7-dienoyl-CoA → cis-(3S)-hydroxytetradec-7-enoyl-CoA | peroxisome | 4.2.1.17 | HADHA and EHHADH and ECI1 and ECI2 | 9568246, 7923814, 9920399, 10407780
MAR03372 | cis-(3S)-hydroxytetradec-7-enoyl-CoA + NAD+ → 3-oxomyrist-7-enoyl-CoA + H+ + NADH | peroxisome | 1.1.1.35, 1.1.1.211 | ACAA1 and EHHADH and HSD17B4 | 8319713, 11427448, 9920399, 7923814
MAR03373 | 3-oxomyrist-7-enoyl-CoA + CoA → (5Z)-dodecenoyl-CoA + acetyl-CoA | peroxisome | 2.3.1.16 | ACAA1 and MYO5B | 9920399, 9568246, 7923814
MAR03375 | (2E)-dodecenoyl-CoA ⇌ (5Z)-dodecenoyl-CoA | peroxisome | 5.3.3.8 | HADHA and EHHADH and ECI1 and ECI2 | -

Subsystem: Beta oxidation of unsaturated fatty acids (n-9) (peroxisomal)